output_orthofinder_from_sf301 (PaulineGHG/aucomana): L-carnitine degradation I
Organism: an organism or community that the file does not name
3 reactions and 3 genes.

1. probable carnitine operon oxidoreductase (CROBETREDUCT-RXN)
   crotonobetainyl-CoA + a reduced electron-transfer flavoprotein → γ-butyrobetainyl-CoA + an oxidized electron-transfer flavoprotein + H+  (cytosol)
   Genes: ECIAI1_0041

2. l-carnitine dehydratase (RXN0-3601)
   γ-butyrobetainyl-CoA + L-carnitine → γ-butyrobetaine + (R)-carnitinyl-CoA  (cytosol)
   Genes: ECIAI1_0040

3. probable crotonobetaine/carnitine-CoA ligase (LCARNCOALIG-RXN)
   CoA + L-carnitine + ATP → (R)-carnitinyl-CoA + AMP + diphosphate  (cytosol)
   Genes: ECIAI1_0039